Pathway: Biotin metabolism - Bacillus sp. YP1
KEGG pathway bacy00780
Organism: Bacillus sp. YP1 (Prokaryotes > Bacteria > Bacilli > Bacillus)
Genes are placed on KEGG's reference pathway by orthology. The organism may not use every step.
Class: Metabolism > Metabolism of cofactors and vitamins

[Biotin biosynthesis, pimeloyl-ACP/CoA => biotin (module M00123, complete in this genome)]
Step 1: Pimeloyl-[acyl-carrier protein] => 8-Amino-7-oxononanoate. Pimeloyl-[acyl-carrier protein] + L-Alanine <=> 8-Amino-7-oxononanoate + Acyl-carrier protein + CO2 (R10124, EC 2.3.1.47). Catalysed by 8-amino-7-oxononanoate synthase: QF06_13300.
Step 2: New starting compound: Pimeloyl-CoA => 8-Amino-7-oxononanoate. Pimeloyl-CoA + L-Alanine <=> 8-Amino-7-oxononanoate + CoA + CO2 (R03210, EC 2.3.1.47). Catalysed by 8-amino-7-oxononanoate synthase: QF06_13300.
Step 3: 8-Amino-7-oxononanoate => 7,8-Diaminononanoate. Reaction R03231. No gene is listed for this step.
Alternative to step 3: 8-Amino-7-oxononanoate => 7,8-Diaminononanoate. L-Lysine + 8-Amino-7-oxononanoate <=> L-2-Aminoadipate 6-semialdehyde + 7,8-Diaminononanoate (R10699, EC 2.6.1.105). Catalysed by lysine---8-amino-7-oxononanoate aminotransferase: QF06_13305.
Step 4: 7,8-Diaminononanoate => Dethiobiotin. ATP + 7,8-Diaminononanoate + CO2 <=> ADP + Orthophosphate + Dethiobiotin (R03182, EC 6.3.3.3). Catalysed by dethiobiotin synthetase: QF06_13295.
Step 5: Dethiobiotin => Biotin. Dethiobiotin + Sulfur donor + 2 S-Adenosyl-L-methionine + 2 e- + 2 H+ <=> Biotin + 2 L-Methionine + 2 5'-Deoxyadenosine (R01078, EC 2.8.1.6). Catalysed by biotin synthase: QF06_13290.

[Pimeloyl-ACP biosynthesis, BioC-BioH pathway, malonyl-ACP => pimeloyl-ACP (module M00572, partly present)]
Step 1: Malonyl-[acyl-carrier protein] => Malonyl-[acp] methyl ester. Reaction R09543. No gene is listed for this step.
Step 2: Malonyl-[acp] methyl ester => 3-Ketoglutaryl-[acp] methyl ester. Malonyl-[acp] methyl ester + Malonyl-[acyl-carrier protein] <=> 3-Ketoglutaryl-[acp] methyl ester + CO2 + Acyl-carrier protein (R10115, EC 2.3.1.179). Catalysed by 3-oxoacyl-[acyl-carrier-protein] synthase II: QF06_04610.
Step 3: 3-Ketoglutaryl-[acp] methyl ester => 3-Hydroxyglutaryl-[acp] methyl ester. 3-Ketoglutaryl-[acp] methyl ester + NADPH + H+ <=> 3-Hydroxyglutaryl-[acp] methyl ester + NADP+ (R10116, EC 1.1.1.100). Catalysed by 3-oxoacyl-[acyl-carrier protein] reductase: QF06_06980, fabG (QF06_07480), QF06_11575, fabG (QF06_12920), QF06_14780.
Step 4: 3-Hydroxyglutaryl-[acp] methyl ester => Enoylglutaryl-[acp] methyl ester. 3-Hydroxyglutaryl-[acp] methyl ester <=> Enoylglutaryl-[acp] methyl ester + H2O (R10117, EC 4.2.1.59). Catalysed by 3-hydroxyacyl-[acyl-carrier-protein] dehydratase: QF06_00990, QF06_16595.
Step 5: Enoylglutaryl-[acp] methyl ester => Glutaryl-[acp] methyl ester. Enoylglutaryl-[acp] methyl ester + NADPH + H+ <=> Glutaryl-[acp] methyl ester + NADP+ (R10118, EC 1.3.1.10). Catalysed by enoyl-[acyl-carrier protein] reductase I: QF06_04810.
Step 6: Glutaryl-[acp] methyl ester => 3-Ketopimeloyl-[acp] methyl ester. Glutaryl-[acp] methyl ester + Malonyl-[acyl-carrier protein] <=> 3-Ketopimeloyl-[acp] methyl ester + CO2 + Acyl-carrier protein (R10119, EC 2.3.1.179). Catalysed by 3-oxoacyl-[acyl-carrier-protein] synthase II: QF06_04610.
Step 7: 3-Ketopimeloyl-[acp] methyl ester => 3-Hydroxypimeloyl-[acp] methyl ester. 3-Ketopimeloyl-[acp] methyl ester + NADPH + H+ <=> 3-Hydroxypimeloyl-[acp] methyl ester + NADP+ (R10120, EC 1.1.1.100). Catalysed by 3-oxoacyl-[acyl-carrier protein] reductase: QF06_06980, fabG, QF06_11575, QF06_14780.
Step 8: 3-Hydroxypimeloyl-[acp] methyl ester => Enoylpimeloyl-[acp] methyl ester. 3-Hydroxypimeloyl-[acp] methyl ester <=> Enoylpimeloyl-[acp] methyl ester + H2O (R10121, EC 4.2.1.59). Catalysed by 3-hydroxyacyl-[acyl-carrier-protein] dehydratase: QF06_00990, QF06_16595.
Step 9: Enoylpimeloyl-[acp] methyl ester => Pimeloyl-[acyl-carrier protein] methyl ester. Enoylpimeloyl-[acp] methyl ester + NADPH + H+ <=> Pimeloyl-[acyl-carrier protein] methyl ester + NADP+ (R10122, EC 1.3.1.10). Catalysed by enoyl-[acyl-carrier protein] reductase I: QF06_04810.
Step 10: Pimeloyl-[acyl-carrier protein] methyl ester => Pimeloyl-[acyl-carrier protein]. Reaction R09725. No gene is listed for this step.

[Further reactions]
Pimelate => Pimeloyl-CoA. ATP + Pimelate + CoA <=> AMP + Diphosphate + Pimeloyl-CoA (R03209, EC 6.2.1.14). Catalysed by 6-carboxyhexanoate--CoA ligase: QF06_13310.
8-Amino-7-(carboxyamino)nonanoate => Dethiobiotin. 8-Amino-7-(carboxyamino)nonanoate + ATP <=> Dethiobiotin + ADP + Orthophosphate (R12934, EC 6.3.3.3). Catalysed by dethiobiotin synthetase: QF06_13295.
Biotin => Biotinyl-5'-AMP. ATP + Biotin <=> Diphosphate + Biotinyl-5'-AMP (R01074, EC 6.3.4.15). Catalysed by BirA family transcriptional regulator, biotin operon repressor / biotin---[acetyl-CoA-carboxylase] ligase: QF06_09415.
Biotinyl-5'-AMP => Holo-[carboxylase]. Biotinyl-5'-AMP + Apo-[carboxylase] <=> AMP + Holo-[carboxylase] (R05145, EC 6.3.4.15). Catalysed by BirA family transcriptional regulator, biotin operon repressor / biotin---[acetyl-CoA-carboxylase] ligase: QF06_09415.

[Modules complete in this genome]
Biotin biosynthesis, pimeloyl-ACP/CoA => biotin (M00123)
Biotin biosynthesis, BioW pathway, pimelate => pimeloyl-CoA => biotin (M00577)
